One subsystem of LPL_RA10 (Devlin-Moyer/macaw), a genome-scale metabolic model of Lactiplantibacillus plantarum WCFS1: 4 reactions and 5 genes.

- S-adenosyl-L-homocysteine + H2O => adenine + S-ribosyl-L-homocysteine in the system. S-adenosylhomocysteine nucleosidase (EC 3.2.2.9), encoded by lp_2181.
- S-ribosyl-L-homocysteine => autoinducer 2 + L-homocysteine in the system. S-ribosylhomocysteine lyase (EC 4.4.1.21), encoded by lp_0774.
- L-homocysteine + L-serine <=> L-cystathionine + H2O in the system. cystathionine beta-synthase (EC 4.2.1.22), encoded by lp_0256.
- L-cysteine + O-succinyl-L-homoserine <=> L-cystathionine + H+ + succinate in the system. cystathionine gamma-lyase;O-succinylhomoserine(thiol)-lyase;cystathionine gamma-synthase (EC 2.5.1.48), encoded by lp_0255 or lp_2634.

Subsystem: L-cysteine biosynthesis VI (from L-methionine)